Sulfur metabolism in Shigella flexneri SFJ17B
Subsystem of AGORA2 Shigella flexneri SFJ17B, a genome-scale metabolic model of Shigella flexneri SFJ17B, version 2.01. It holds 8 reactions and 10 genes.

reaction | equation | compartment | EC | gene rule | PMID
Adenosine phosphosulfate reductase (Menaquinol) | Menaquinol 8 + Phosphoadenosine phosphosulfate → 2 H+ + Menaquinone 8 + adenosine 3,5-bismonophosphate(4-) + Sulfite | cytosol | 1.8.4.8 | 754092.3.3035_12.peg | -
sulfite reductase (NADPH2) | 5 H+ + 3 NADPH + Sulfite → 3 H2O + Hydrogen sulfide + 3 NADP+ | cytosol | 1.8.1.2 | 754092.3.3033_15.peg or 754092.3.3034_14.peg | -
Thiosulfate Sulfurtransferase | hydrogen cyanide + thiosulfate(2-) ⇌ H+ + Sulfite + thiocyanate | cytosol | 2.8.1.1 | SFJ1713_RS22640 | -
Sulfate adenyltransferase | ATP + GTP + H2O + sulfate → 5-adenylyl sulfate(2-) + GDP + phosphate + Diphosphate | cytosol | 2.7.7.4 | SFJ1713_RS15345 and SFJ1713_RS15340 | -
Taurine dioxygenase | 2-Oxoglutarate + O2 + Taurine → Aminoacetaldehyde + CO2 + H+ + Sulfite + Succinate | cytosol | 1.14.11.17 | SFJ1713_RS01030 | -
FMN-dependent monooxygenase taurine | Reduced FMN + O2 + Taurine → Aminoacetaldehyde + FMN + H2O + H+ + Sulfite | cytosol | - | SFJ1713_RS05175 | -
AMP,sulfite:thioredoxin-disulfide oxidoreductase(adenosine-5-phosphosulfate-forming) | H2O + Phosphoadenosine phosphosulfate + Reduced thioredoxin → AMP + 2 H+ + phosphate + Sulfite + Oxidized thioredoxin | cytosol | 1.8.4.10 | unknown gene and SFJ1713_RS15315 | -
Thioredoxin reductase (EC 1.8.1.9) | H+ + NADPH + Oxidized thioredoxin ⇌ NADP+ + Reduced thioredoxin | cytosol | 1.8.1.9 | SFJ1713_RS04830 | -

Genes: 754092.3.3035_12.peg, SFJ1713_RS15315, SFJ1713_RS15345, SFJ1713_RS15340, 754092.3.3033_15.peg, 754092.3.3034_14.peg, SFJ1713_RS01030, SFJ1713_RS05175, SFJ1713_RS22640, SFJ1713_RS04830